Retinol metabolism in Corynebacterium diphtheriae bv. mitis
Subsystem of 1806053.29 (emmamglass/Bacterial_Pathogens_GENRE_Database), a genome-scale metabolic model of Corynebacterium diphtheriae bv. mitis. It holds 3 reactions and 3 genes.
The model file names no subsystems; reactions are grouped by the subsystem or pathway that their identifiers have in BiGG, VMH, KEGG or MetaCyc, so a group may be only a fragment of its pathway.
Identifiers like bmyo:BG05_2495 are KEGG genes, often of other species, which seem to stand in for this genome's matching genes.

reaction | equation | compartment | EC | gene rule | PMID
rxn32074_c: Retinol Dehydrogenase | Retinol + NAD ⇌ Retinal + NADH + H+ | cytosol | 1.1.1.1, 1.1.1.105 | bmyo:BG05_2495 or cde:CDHC02_2010 | -
rxn33016_c: Retinol: Nadp+ Oxidoreductase | NADP + Retinol ⇌ NADPH + H+ + Retinal | cytosol | 1.1.1.-, 1.1.1.300 | dge:Dgeo_1140 | -
rxn11894_c: rxn11894 | 9-cis-Retinol + NADP ⇌ 9-cis-Retinal + NADPH + H+ | cytosol | 1.1.1.- | dge:Dgeo_1140 | -